Pathway: Arginine biosynthesis - Bacillus subtilis XF-1
KEGG pathway bsx00220
Organism: Bacillus subtilis XF-1 (Prokaryotes > Bacteria > Bacilli > Bacillus)
Derived from the reference map by orthology, which does not show that the pathway is active here.
Class: Metabolism > Amino acid metabolism

Arginine biosynthesis, ornithine => arginine (module M00844, complete in this genome):
Step 1: Carbamoyl phosphate + L-Ornithine => L-Citrulline. Carbamoyl phosphate + L-Ornithine <=> Orthophosphate + L-Citrulline (R01398, EC 2.1.3.3). Catalysed by ornithine carbamoyltransferase: argF (C663_1152).
Step 2: L-Citrulline + L-Aspartate => N-(L-Arginino)succinate. ATP + L-Citrulline + L-Aspartate <=> AMP + Diphosphate + N-(L-Arginino)succinate (R01954, EC 6.3.4.5). Catalysed by argininosuccinate synthase: argG (C663_2792).
Step 3: N-(L-Arginino)succinate => L-Arginine + Fumarate. N-(L-Arginino)succinate <=> Fumarate + L-Arginine (R01086, EC 4.3.2.1). Catalysed by argininosuccinate lyase: argH (C663_2791).

Arginine biosynthesis, glutamate => acetylcitrulline => arginine (module M00845, partly present):
Step 1: L-Glutamate => N-Acetyl-L-glutamate. Acetyl-CoA + L-Glutamate <=> CoA + N-Acetyl-L-glutamate (R00259, EC 2.3.1.1). Catalysed by glutamate N-acetyltransferase / amino-acid N-acetyltransferase: argJ (C663_1147).
Step 2: N-Acetyl-L-glutamate => N-Acetyl-L-glutamate 5-phosphate. Reaction R02649. No gene is listed for this step.
Step 3: N-Acetyl-L-glutamate 5-phosphate => N-Acetyl-L-glutamate 5-semialdehyde. N-Acetyl-L-glutamate 5-semialdehyde + Orthophosphate + NADP+ <=> N-Acetyl-L-glutamate 5-phosphate + NADPH + H+ (R03443, EC 1.2.1.38). Catalysed by N-acetyl-gamma-glutamyl-phosphate reductase: argC (C663_1146).
Step 4: N-Acetyl-L-glutamate 5-semialdehyde => N-Acetylornithine. N-Acetylornithine + 2-Oxoglutarate <=> N-Acetyl-L-glutamate 5-semialdehyde + L-Glutamate (R02283, EC 2.6.1.11). Catalysed by acetylornithine/N-succinyldiaminopimelate aminotransferase: argD (C663_1149).
Step 5: N-Acetylornithine + Carbamoyl phosphate => N-Acetyl-L-citrulline. Reaction R07245. No gene is listed for this step.
Step 6: N-Acetyl-L-citrulline => L-Citrulline. N-Acetyl-L-citrulline + H2O <=> Acetate + L-Citrulline (R09107, EC 3.5.1.16). Catalysed by acetylornithine deacetylase: yodQ (C663_2029).
Step 7: L-Citrulline + L-Aspartate => N-(L-Arginino)succinate. Reaction R01954 (argG), as in step 2 of module M00844.
Step 8: N-(L-Arginino)succinate => L-Arginine + Fumarate. Reaction R01086 (argH), as in step 3 of module M00844.

Ornithine biosynthesis, glutamate => ornithine (module M00028, partly present):
Step 1: L-Glutamate => N-Acetyl-L-glutamate. Reaction R00259 (argJ), as in step 1 of module M00845.
Step 2: N-Acetyl-L-glutamate => N-Acetyl-L-glutamate 5-phosphate. Reaction R02649. No gene is listed for this step.
Step 3: N-Acetyl-L-glutamate 5-phosphate => N-Acetyl-L-glutamate 5-semialdehyde. Reaction R03443 (argC), as in step 3 of module M00845.
Step 4: N-Acetyl-L-glutamate 5-semialdehyde => N-Acetylornithine. Reaction R02283 (argD), as in step 4 of module M00845.
Step 5: N-Acetylornithine => L-Ornithine. N-Acetylornithine + H2O <=> Acetate + L-Ornithine (R00669, EC 3.5.1.16). Catalysed by acetylornithine deacetylase: yodQ. Alternatively: N-Acetylornithine + L-Glutamate <=> L-Ornithine + N-Acetyl-L-glutamate (R02282, EC 2.3.1.35). Catalysed by glutamate N-acetyltransferase / amino-acid N-acetyltransferase: argJ.

Ornithine-ammonia cycle (module M00978, partly present):
Step 1: Ammonia => L-Glutamine. ATP + L-Glutamate + Ammonia <=> ADP + Orthophosphate + L-Glutamine (R00253, EC 6.3.1.2). Catalysed by glutamine synthetase: glnA (C663_1795).
Step 2: L-Glutamine => Carbamoyl phosphate. 2 ATP + L-Glutamine + HCO3- + H2O <=> 2 ADP + Orthophosphate + L-Glutamate + Carbamoyl phosphate (R00575, EC 6.3.5.5). Catalysed by carbamoyl-phosphate synthase large subunit: carB (C663_1151), pyrAB (C663_1596); carbamoyl-phosphate synthase small subunit: carA (C663_1150), pyrAA (C663_1595).
Step 3: Carbamoyl phosphate => L-Citrulline. Reaction R01398 (argF), as in step 1 of module M00844.
Step 4: L-Citrulline => N-(L-Arginino)succinate. Reaction R01954 (argG), as in step 2 of module M00844.
Step 5: N-(L-Arginino)succinate => L-Arginine. Reaction R01086 (argH), as in step 3 of module M00844.
Step 6: L-Arginine => CO2 + Ammonia. Reaction R13308. No gene is listed for this step.

Further reactions:
* L-Arginine => L-Ornithine + Urea. L-Arginine + H2O <=> L-Ornithine + Urea (R00551, EC 3.5.3.1). Catalysed by arginase: rocF (C663_3949).
* L-Glutamate <=> Ammonia. L-Glutamate + NAD+ + H2O <=> 2-Oxoglutarate + Ammonia + NADH + H+ (R00243, EC 1.4.1.2). Catalysed by glutamate dehydrogenase: gudB (C663_2172), rocG1 (C663_3685).
* L-Arginine <=> L-Citrulline. 2 L-Arginine + 3 Reduced flavodoxin + 4 Oxygen <=> 2 L-Citrulline + 2 Nitric oxide + 3 Oxidized flavodoxin + 4 H2O (R11711, EC 1.14.14.47). Catalysed by nitric-oxide synthase, bacterial: C663_0787.
* L-Glutamine => Ammonia. L-Glutamine + H2O <=> L-Glutamate + Ammonia (R00256, EC 3.5.1.2, 6.3.5.5). Catalysed by glutaminase: glsA1 (C663_0232), ylaM (C663_1527); carbamoyl-phosphate synthase large subunit: carB, pyrAB; carbamoyl-phosphate synthase small subunit: carA, pyrAA; phosphoribosylformylglycinamidine synthase subunit PurQ / glutaminase: purQ (C663_0669).
* Urea => Ammonia + HCO3-. Urea + 2 H2O <=> HCO3- + 2 Ammonia (R13420, EC 3.5.1.5). Catalysed by urease subunit alpha: ureC (C663_3558); urease subunit beta: ureB (C663_3559); urease subunit gamma: ureA (C663_3560).
* 2-Oxoglutarate => L-Glutamate. L-Aspartate + 2-Oxoglutarate <=> Oxaloacetate + L-Glutamate (R00355, EC 2.6.1.1). Catalysed by aspartate aminotransferase: aspB (C663_2110); aspartate aminotransferase: yhdR (C663_0981).

Modules complete in this genome:
* Arginine biosynthesis, ornithine => arginine (M00844)
